1496.3077.PATRIC.KEGGprot.bhi (csbl/cdifficile_diet_interactions): Chlorocyclohexane and chlorobenzene degradation
Organism: an organism or community that the file does not name
7 reactions and 4 genes.
The model file names no subsystems; reactions are grouped by the subsystem or pathway that their identifiers have in BiGG, VMH, KEGG or MetaCyc, so a group may be only a fragment of its pathway.
Gene identifiers with a prefix, such as pdx:Psed_0821, appear to be sequence matches in KEGG and can belong to other species.

1. rxn03691 (rxn03691_c), EC 5.5.1.1
   3-Chloro-cis,cis-muconate + H+ ⇌ Protoanemonin + Cl- + CO2  (cytosol)
   Genes: pdx:Psed_0821

2. Chloroacetic acid halidohydrolase (rxn03599_c), EC 3.8.1.2, 3.8.1.3
   Chloroacetic acid + H2O ⇌ H+ + Cl- + Glycolate  (cytosol)
   Genes: cdf:CD630_17350

3. Protoanemonin lactonohydrolase (rxn03800_c), EC 3.1.1.45
   H2O + Protoanemonin ⇌ cis-Acetylacrylate + H+  (cytosol)
   Genes: pla:Plav_2252 or mgy:MGMSRv2__3679

4. 4-carboxymethylenebut-2-en-4-olide lactonohydrolase (rxn38509_c), EC 3.1.1.45
   trans-4-Carboxymethylenebut-2-en-4-olide + H2O ⇌ Maleylacetate + H+  (cytosol)
   Genes: pla:Plav_2252 or mgy:MGMSRv2__3679

5. 4-Carboxymethylenebut-2-en-4-olide lactonohydrolase (rxn38059_c), EC 3.1.1.45
   4-Carboxymethylenebut-2-en-4-olide + H2O ⇌ H+ + Maleylacetate  (cytosol)
   Genes: pla:Plav_2252 or mgy:MGMSRv2__3679

6. 4-carboxymethylenebut-2-en-4-olide lactonohydrolase (rxn04650_c), EC 3.1.1.45
   2,5-Dichloro-carboxymethylenebut-2-en-4-olide + H2O → 2,5-Dichloro-4-oxohex-2-enedioate + H+  (cytosol)
   Genes: pla:Plav_2252 or mgy:MGMSRv2__3679

7. 2,3,5-trichlorodienelactone lactonohydrolase (rxn15998_c), EC 3.1.1.45
   2,3,5-Trichlorodienelactone + H2O → 2,3,5-Trichloromaleylacetate + H+  (cytosol)
   Genes: pla:Plav_2252 or mgy:MGMSRv2__3679